FOLATE METABOLISM in an organism or community that the file does not name
Subsystem of reduced_model_S20 (LewisLabUCSD/iCHO3K), a genome-scale metabolic model of an organism or community that the file does not name. It holds 42 reactions and 12 genes.

reaction | equation | compartment | EC | gene rule | PMID
Formiminotetrahydrofolate Cyclodeaminase (Ec 4.3.1.4) | 2 H+ + 5-formiminotetrahydrofolate <=> ammonium + 5,10-methenyltetrahydrofolate | cytosol | 4.3.1.4 | Ftcd | -
methenyltetrahydrofolate cyclohydrolase | h2o + 5,10-methenyltetrahydrofolate <=> H+ + 10-formyltetrahydrofolate | cytosol | 1.5.1.15, 3.5.4.9 | Mthfd1 | -
folylpolyglutamate synthetase (10fthf) | 4 atp c10h12n5o13p3 + 4 l-glutamate(1-) + 10-formyltetrahydrofolate => 4 H+ + 4 phosphate + 4 adp c10h12n5o10p2 + 10-formyltetrahydrofolate-[glu](5) | cytosol | - | Fpgs | -
folylpolyglutamate synthetase (10fthf) | atp c10h12n5o13p3 + l-glutamate(1-) + 10-formyltetrahydrofolate-[glu](5) => H+ + phosphate + adp c10h12n5o10p2 + 10-formyltetrahydrofolate-[glu](6) | cytosol | - | Fpgs | -
folylpolyglutamate synthetase (10fthf) | atp c10h12n5o13p3 + l-glutamate(1-) + 10-formyltetrahydrofolate-[glu](6) => H+ + phosphate + adp c10h12n5o10p2 + 10-formyltetrahydrofolate-[glu](7) | cytosol | - | Fpgs | -
methylenetetrahydrofolate dehydrogenase (NADP) | NADP+ + 5,10-methylenetetrahydrofolate <=> NADPH + 5,10-methenyltetrahydrofolate | cytosol | 1.5.1.5 | Mthfd1 | -
methylenetetrahydrofolate dehydrogenase (NAD) | NAD+ + 5,10-methylenetetrahydrofolate <=> NADH + 5,10-methenyltetrahydrofolate | cytosol | 1.5.1.15 | Mthfd2 or Mthfd1l or LOC100760811 | -
dihydrofolate reductase | H+ + NADPH + 7,8-dihydrofolate <=> NADP+ + 5,6,7,8-tetrahydrofolate | cytosol | 1.5.1.3 | Dhfr | -
folylpolyglutamate synthetase | 4 atp c10h12n5o13p3 + 4 l-glutamate(1-) + 5,6,7,8-tetrahydrofolate => 4 H+ + 4 phosphate + 4 adp c10h12n5o10p2 + pentaglutamyl folate (thf) | cytosol | - | Fpgs | -
folylpolyglutamate synthetase | atp c10h12n5o13p3 + l-glutamate(1-) + pentaglutamyl folate (thf) => H+ + phosphate + adp c10h12n5o10p2 + hexaglutamyl folate (thf) | cytosol | - | Fpgs | -
folylpolyglutamate synthetase | atp c10h12n5o13p3 + l-glutamate(1-) + hexaglutamyl folate (thf) => H+ + phosphate + adp c10h12n5o10p2 + heptaglutamyl folate (thf) | cytosol | - | Fpgs | -
Formate-tetrahydrofolate ligase | atp c10h12n5o13p3 + formate + 5,6,7,8-tetrahydrofolate => phosphate + adp c10h12n5o10p2 + 10-formyltetrahydrofolate | cytosol | - | Mthfd1 | -
folylpolyglutamate synthetase (DHF) | 4 atp c10h12n5o13p3 + 4 l-glutamate(1-) + 7,8-dihydrofolate => 4 H+ + 4 phosphate + 4 adp c10h12n5o10p2 + pentaglutamyl folate (dhf) | cytosol | - | Fpgs | -
folylpolyglutamate synthetase (DHF) | atp c10h12n5o13p3 + l-glutamate(1-) + pentaglutamyl folate (dhf) => H+ + phosphate + adp c10h12n5o10p2 + haxglutamyl folate (dhf) | cytosol | - | Fpgs | -
folylpolyglutamate synthetase (DHF) | atp c10h12n5o13p3 + l-glutamate(1-) + haxglutamyl folate (dhf) => H+ + phosphate + adp c10h12n5o10p2 + heptaglutamyl folate (dhf) | cytosol | - | Fpgs | -
5-formethyltetrahydrofolate cyclo-ligase | atp c10h12n5o13p3 + 5-formyltetrahydrofolate => phosphate + adp c10h12n5o10p2 + 5,10-methenyltetrahydrofolate | cytosol | 6.3.3.2 | Mthfs | -
Gamma-glutamyl hydrolase (10FTHF7GLU), extracellular | h2o + 10-formyltetrahydrofolate-[glu](7) => l-glutamate(1-) + 10-formyltetrahydrofolate-[glu](6) | extracellular space | - | Ggh | -
Gamma-glutamyl hydrolase (10FTHF6GLU), extracellular | h2o + 10-formyltetrahydrofolate-[glu](6) => l-glutamate(1-) + 10-formyltetrahydrofolate-[glu](5) | extracellular space | - | Ggh | -
Gamma-glutamyl hydrolase (10FTHF5GLU), extracellular | 4 h2o + 10-formyltetrahydrofolate-[glu](5) => 4 l-glutamate(1-) + 10-formyltetrahydrofolate | extracellular space | - | Ggh | -
Gamma-glutamyl hydrolase (10FTHF7GLU), lysosomal | h2o + 10-formyltetrahydrofolate-[glu](7) => l-glutamate(1-) + 10-formyltetrahydrofolate-[glu](6) | lysosome | - | Ggh | -
Gamma-glutamyl hydrolase (10FTHF6GLU), lysosomal | h2o + 10-formyltetrahydrofolate-[glu](6) => l-glutamate(1-) + 10-formyltetrahydrofolate-[glu](5) | lysosome | - | Ggh | -
Gamma-glutamyl hydrolase (10FTHF5GLU), lysosomal | 4 h2o + 10-formyltetrahydrofolate-[glu](5) => 4 l-glutamate(1-) + 10-formyltetrahydrofolate | lysosome | - | Ggh | -
Gamma-glutamyl hydrolase (7DHF), extracellular | h2o + heptaglutamyl folate (dhf) => l-glutamate(1-) + haxglutamyl folate (dhf) | extracellular space | - | Ggh | -
Gamma-glutamyl hydrolase (6DHF), extracellular | h2o + haxglutamyl folate (dhf) => l-glutamate(1-) + pentaglutamyl folate (dhf) | extracellular space | - | Ggh | -
Gamma-glutamyl hydrolase (5DHF), extracellular | 4 h2o + pentaglutamyl folate (dhf) => 4 l-glutamate(1-) + 7,8-dihydrofolate | extracellular space | - | Ggh | -
Gamma-glutamyl hydrolase (7DHF), lysosomal | h2o + heptaglutamyl folate (dhf) => l-glutamate(1-) + haxglutamyl folate (dhf) | lysosome | - | Ggh | -
Gamma-glutamyl hydrolase (6DHF), lysosomal | h2o + haxglutamyl folate (dhf) => l-glutamate(1-) + pentaglutamyl folate (dhf) | lysosome | - | Ggh | -
Gamma-glutamyl hydrolase (5DHF), lysosomal | 4 h2o + pentaglutamyl folate (dhf) => 4 l-glutamate(1-) + 7,8-dihydrofolate | lysosome | - | Ggh | -
Gamma-glutamyl hydrolase (7THF), extracellular | h2o + heptaglutamyl folate (thf) => l-glutamate(1-) + hexaglutamyl folate (thf) | extracellular space | - | Ggh | -
Gamma-glutamyl hydrolase (6THF), extracellular | h2o + hexaglutamyl folate (thf) => l-glutamate(1-) + pentaglutamyl folate (thf) | extracellular space | - | Ggh | -
Gamma-glutamyl hydrolase (5THF), extracellular | 4 h2o + pentaglutamyl folate (thf) => 4 l-glutamate(1-) + 5,6,7,8-tetrahydrofolate | extracellular space | - | Ggh | -
Gamma-glutamyl hydrolase (7THF), lysosomal | h2o + heptaglutamyl folate (thf) => l-glutamate(1-) + hexaglutamyl folate (thf) | lysosome | - | Ggh | -
Gamma-glutamyl hydrolase (6THF), lysosomal | h2o + hexaglutamyl folate (thf) => l-glutamate(1-) + pentaglutamyl folate (thf) | lysosome | - | Ggh | -
Gamma-glutamyl hydrolase (5THF), lysosomal | 4 h2o + pentaglutamyl folate (thf) => 4 l-glutamate(1-) + 5,6,7,8-tetrahydrofolate | lysosome | - | Ggh | -
methylenetetrahydrofolate dehydrogenase (NAD), mitochondrial | NAD+ + 5,10-methylenetetrahydrofolate <=> NADH + 5,10-methenyltetrahydrofolate | mitochondrion | 1.5.1.15 | Mthfd2 or LOC100760811 | -
methenyltetrahydrifikate cyclohydrolase, mitochondrial | h2o + 5,10-methenyltetrahydrofolate <=> H+ + 10-formyltetrahydrofolate | mitochondrion | 1.5.1.15, 3.5.4.9 | Mthfd2 or Mthfd1l or LOC100760811 | -
formyltetrahydrofolate dehydrogenase, mitochondrial | h2o + NADP+ + 10-formyltetrahydrofolate => H+ + co2 + NADPH + 5,6,7,8-tetrahydrofolate | mitochondrion | - | Aldh1l2 | -
formate-tetrahydrofolate ligase, mitochondrial | atp c10h12n5o13p3 + 5,6,7,8-tetrahydrofolate + formate => adp c10h12n5o10p2 + phosphate + 10-formyltetrahydrofolate | mitochondrion | - | Mthfd1l | -
methylenetetrahydrofolate dehydrogenase (NADP), mitochondrial | NADP+ + 5,10-methylenetetrahydrofolate <=> NADPH + 5,10-methenyltetrahydrofolate | mitochondrion | 1.5.1.5 | Mthfd2 or Mthfd1l or LOC100760811 | -
S-Aminomethyldihydrolipoylprotein:(6S)-tetrahydrofolate aminomethyltransferase (ammonia-forming) One carbon pool by folate EC:2.1.2.10 | h2o + 5,10-methenyltetrahydrofolate => H+ + 5-formyltetrahydrofolate | mitochondrion | - | Amt | -
5-Formyltetrahydrofolate cyclo-ligase (ADP-forming) One carbon pool by folate EC:6.3.3.2 | atp c10h12n5o13p3 + 5-formyltetrahydrofolate => adp c10h12n5o10p2 + phosphate + 5,10-methenyltetrahydrofolate | mitochondrion | - | Mthfs | -
5,10-methylenetetrahydrofolatereductase (NADPH) | 2 H+ + NADPH + 5,10-methylenetetrahydrofolate => NADP+ + 5-methyltetrahydrofolate | cytosol | 1.5.1.20 | Mthfr | -